blankName (SysBioChalmers/Yarrowia_Multifactor), a genome-scale metabolic model of Yarrowia lipolytica CLIB122: subsystems with one or two reactions

Maintenance
1. ATPase, cytosolic (227)
   H2O [cytoplasm] + ATP [cytoplasm] -> phosphate [cytoplasm] + ADP [cytoplasm] + H+_p+1 [extracellular]
   Genes: YALI0B22066g

Diphtamide biosynthesis
1. diphthine synthase (359)
   S-adenosyl-L-methionine + 2-(3-amino-3-carboxypropyl)-L-histidine -> H+_p+1 + S-adenosyl-L-homocysteine + 2-[3-carboxy-3-(methylammonio)propyl]-L-histidine  (cytoplasm)
   Genes: YALI0F17138g

C5-branched dibasic acid metabolism
1. itaconate-CoA ligase (ADP-forming) (668)
   ATP + CoA + itaconate <-> phosphate + ADP + itaconyl-CoA  (mitochondrion)
   Genes: YALI0D04741g and YALI0E24013g

Cysteine and methionine metabolism, one carbon pool by folate
1. methionine synthase (727)
   5-methyltetrahydrofolate + L-homocysteine -> H+_p+1 + L-methionine + THF  (cytoplasm)
   Genes: YALI0E12683g

Phenylalanine metabolism
1. phenylpyruvate decarboxylase (854)
   H+_p+1 + keto-phenylpyruvate -> CO2 + phenylacetaldehyde  (cytoplasm)
   Genes: YALI0D10131g or YALI0C00253g or YALI0D06930g

Carbon metabolism
1. sedoheptulose 1,7-bisphosphate D-glyceraldehyde-3-phosphate-lyase (990)
   sedoheptulose 1,7-bisphosphate <-> D-erythrose 4-phosphate + dihydroxyacetone phosphate  (cytoplasm)
   Genes: YALI0E26004g

Taurine and hypotaurine metabolism
1. taurine dioxygenase (1029)
   2-oxoglutarate + oxygen + taurine -> H+_p+1 + CO2 + succinate + sulphite + aminoacetaldehyde  (cytoplasm)
   Genes: YALI0F22825g

Polyprenyl biosynthesis
1. trans-pentaprenyltranstransferase (1047)
   isopentenyl diphosphate + pentaprenyl diphosphate -> diphosphate + hexaprenyl diphosphate  (mitochondrion)
   Genes: YALI0C18755g

ATPase
1. V-ATPase, Golgi (1085)
   H+_p+1 [cytoplasm] + H2O [cytoplasm] + ATP [cytoplasm] -> phosphate [cytoplasm] + ADP [cytoplasm] + 2 H+_p+1 [Golgi]
   Genes: (YALI0A11143g and YALI0E11355g and YALI0D00583g and YALI0E08617g and YALI0A09900g and YALI0F15631g and YALI0E16192g and YALI0F24475g and YALI0F16181g and YALI0E31471g and YALI0E27346g and YALI0E09933g) or (YALI0F31119g and YALI0F09405g)
2. V-ATPase, vacuole (1086)
   H+_p+1 [cytoplasm] + H2O [cytoplasm] + ATP [cytoplasm] -> phosphate [cytoplasm] + ADP [cytoplasm] + 2 H+_p+1 [vacuole]
   Genes: (YALI0A11143g and YALI0E11355g and YALI0D00583g and YALI0E08617g and YALI0A09900g and YALI0F15631g and YALI0E16192g and YALI0F24475g and YALI0F16181g and YALI0E31471g and YALI0E27346g and YALI0E09933g) or (YALI0F31119g and YALI0F09405g) Closed in the default model.

Transport, golgi
1. GDP-mannose antiport (1165)
   GDP-alpha-D-mannose [cytoplasm] + GMP [Golgi] -> GMP [cytoplasm] + GDP-alpha-D-mannose [Golgi]
   Genes: YALI0F21791g

Fatty acid desaturation
1. palmitoyl-CoA desaturase (n-C16:0CoA - n-C16:1CoA), ER membrane (2182)
   H+_p+1 + palmitoyl-CoA + oxygen + NADH -> palmitoleoyl-CoA + 2 H2O + NAD  (endoplasmic reticulum membrane)
   Genes: YALI0C05951g
2. stearoyl-CoA desaturase (n-C18:0CoA - n-C18:1CoA), ER membrane (2183)
   H+_p+1 + stearoyl-CoA + oxygen + NADH -> oleoyl-CoA + 2 H2O + NAD  (endoplasmic reticulum membrane)
   Genes: YALI0C05951g

Transport, ER membrane to nucleus
1. 1-phosphatidyl-1D-myo-inositol transport, ER membrane-nucleus (3929g)
   1-phosphatidyl-1D-myo-inositol [endoplasmic reticulum membrane] <-> 1-phosphatidyl-1D-myo-inositol [nucleus]

Transport between pe and c
1. succinate transport, peroxisome-cytoplasm (tr_0001)
   succinate [peroxisome] <-> succinate [cytoplasm]